One subsystem of AGORA2 Staphylococcus aureus subsp aureus NBRC 100910, a genome-scale metabolic model of Staphylococcus aureus subsp aureus NBRC 100910, version 2.01: 10 reactions and 8 genes.

reaction | equation | compartment | EC | gene rule | PMID
NAD Kinase | ATP + NAD+ -> ADP + H+ + NADP+ | cytosol | 2.7.1.23 | SAUA01S_RS03685 | -
NAD kinase (dTTP) | dTTP + NAD+ -> dTDP + H+ + NADP+ | cytosol | 2.7.1.23 | SAUA01S_RS03685 | -
Purine-Nucleoside Phosphorylase | phosphate + N-Ribosylnicotinamide <-> H+ + Nicotinamide + alpha-D-Ribose 1-phosphate | cytosol | 2.4.2.-, 2.4.2.1 | SAUA01S_RS07645 or SAUA01S_RS12305 | -
nicotinamidase | H2O + Nicotinamide -> Nicotinate + Ammonium | cytosol | 3.5.1.19 | SAUA01S_RS11965 | -
NAPRTase | H+ + Nicotinate + 5-Phospho-alpha-D-ribose 1-diphosphate -> Nicotinate D-ribonucleotide + Diphosphate | cytosol | 2.4.2.11 | SAUA01S_RS11935 | -
Nicotinate-Nucleotide Adenylyltransferase | ATP + H+ + Nicotinate D-ribonucleotide -> Deamino-NAD+ + Diphosphate | cytosol | 2.7.7.1, 2.7.7.18 | SAUA01S_RS00515 | -
NAD synthase (nh3) | ATP + Deamino-NAD+ + Ammonium -> AMP + H+ + NAD+ + Diphosphate | cytosol | 6.3.1.5, 6.3.5.1 | SAUA01S_RS11930 | -
Nicotinate-nucleotide dimethylbenzimidazole phosphoribosyltransferase | 5,6-Dimethylbenzimidazole + Nicotinate D-ribonucleotide -> N1-(5-Phospho-alpha-D-ribosyl)-5,6-dimethylbenzimidazole + H+ + Nicotinate | cytosol | 2.4.2.21 | - | -
nucleotide phosphatase | H+ + Nicotinate + alpha-D-Ribose 1-phosphate <-> Nicotinate D-ribonucleoside + phosphate | cytosol | 2.4.2.1 | SAUA01S_RS07645 or SAUA01S_RS12305 | -
Nicotinate D-Ribonucleotide Phosphohydrolase | H2O + Nicotinate D-ribonucleotide -> Nicotinate D-ribonucleoside + phosphate | cytosol | 3.1.3.-, 3.1.3.5 | SAUA01S_RS07970 | -

Genes: SAUA01S_RS03685, SAUA01S_RS11930, SAUA01S_RS11935, SAUA01S_RS11965, SAUA01S_RS00515, SAUA01S_RS07645, SAUA01S_RS12305, SAUA01S_RS07970

Subsystem: NAD metabolism